Pathway: Degradation of aromatic compounds - Bordetella flabilis
KEGG pathway bfz01220
Organism: Bordetella flabilis (Prokaryotes > Bacteria > Betaproteobacteria > Bordetella)
Genes are placed on KEGG's reference pathway by orthology. The organism may not use every step.
Class: Pathway map

Microorganisms are known to be capable of degrading diverse chemical substances including man-made chemicals in the environment that are mostly aromatic compounds. This diagram illustrates combination patterns of reaction modules for biodegradation of aromatic compounds, consisting of three main types of ring dihydroxylation modules, followed by meta- or ortho-cleavage modules, together with an optional preprocessing module for converting methyl group to carboxyl group on the aromatic ring.

[Phthalate degradation, phthalate => protocatechuate (module M00623, complete in this genome)]
Step 1: Phthalate => cis-4,5-Dihydroxycyclohexa-1(6),2-diene-1,2-dicarboxylate. Phthalate + Oxygen + NADH + H+ <=> cis-4,5-Dihydroxycyclohexa-1(6),2-diene-1,2-dicarboxylate + NAD+ (R03630, EC 1.14.12.7). Catalysed by phthalate 4,5-dioxygenase: BAU07_13845, BAU07_15835, BAU07_15865; phthalate 4,5-dioxygenase reductase component: BAU07_15855.
Step 2: cis-4,5-Dihydroxycyclohexa-1(6),2-diene-1,2-dicarboxylate => 4,5-Dihydroxyphthalate. cis-4,5-Dihydroxycyclohexa-1(6),2-diene-1,2-dicarboxylate + NAD+ <=> 4,5-Dihydroxyphthalate + NADH + H+ (R05275, EC 1.3.1.64). Catalysed by phthalate 4,5-cis-dihydrodiol dehydrogenase: BAU07_15850.
Step 3: 4,5-Dihydroxyphthalate => 3,4-Dihydroxybenzoate. 4,5-Dihydroxyphthalate <=> 3,4-Dihydroxybenzoate + CO2 (R01635, EC 4.1.1.55). Catalysed by 4,5-dihydroxyphthalate decarboxylase: BAU07_03955, BAU07_15860.

[Toluene degradation, anaerobic, toluene => benzoyl-CoA (module M00418, partly present)]
Step 1: Toluene => Benzylsuccinate. Reaction R05598. No gene is listed for this step.
Step 2: Benzylsuccinate => Benzylsuccinyl-CoA. Benzylsuccinate + Succinyl-CoA <=> Benzylsuccinyl-CoA + Succinate (R05588, EC 2.8.3.15). Catalysed by benzylsuccinate CoA-transferase BbsE subunit: BAU07_03770; benzylsuccinate CoA-transferase BbsF subunit: BAU07_03775.
Step 3: Benzylsuccinyl-CoA => E-Phenylitaconyl-CoA. Benzylsuccinyl-CoA + 2 Electron-transferring flavoprotein <=> E-Phenylitaconyl-CoA + 2 Reduced electron-transferring flavoprotein (R05584, EC 1.3.8.3). Catalysed by (R)-benzylsuccinyl-CoA dehydrogenase: BAU07_03785.
Step 4: E-Phenylitaconyl-CoA => (2S)-[(R)-Hydroxy(phenyl)methyl]succinyl-CoA. E-Phenylitaconyl-CoA + H2O <=> (2S)-[(R)-Hydroxy(phenyl)methyl]succinyl-CoA (R05599, EC 4.2.1.180). Catalysed by (E)-benzylidenesuccinyl-CoA hydratase: BAU07_03780.
Step 5: (2S)-[(R)-Hydroxy(phenyl)methyl]succinyl-CoA => (S)-2-Benzoylsuccinyl-CoA. Reaction R05575. No gene is listed for this step.
Step 6: (S)-2-Benzoylsuccinyl-CoA => Benzoyl-CoA. Reaction R05587. No gene is listed for this step.

[Catechol ortho-cleavage, catechol => 3-oxoadipate (module M00568, partly present)]
Step 1: Catechol => cis,cis-Muconate. Catechol + Oxygen <=> cis,cis-Muconate (R00817, EC 1.13.11.1). Catalysed by catechol 1,2-dioxygenase: BAU07_04270.
Step 2: cis,cis-Muconate => (S)-5-Oxo-2,5-dihydrofuran-2-acetate. Reaction R06989. No gene is listed for this step.
Step 3: (S)-5-Oxo-2,5-dihydrofuran-2-acetate => 2-Oxo-2,3-dihydrofuran-5-acetate. Reaction R06990. No gene is listed for this step.
Step 4: 2-Oxo-2,3-dihydrofuran-5-acetate => 3-Oxoadipate. 2-Oxo-2,3-dihydrofuran-5-acetate + H2O <=> 3-Oxoadipate (R02991, EC 3.1.1.24). Catalysed by 3-oxoadipate enol-lactonase: BAU07_14715, BAU07_19895, BAU07_21705; 3-oxoadipate enol-lactonase / 4-carboxymuconolactone decarboxylase: BAU07_15815.

[Further reactions]
* 2-Hydroxymuconate <=> gamma-Oxalocrotonate (R03966, EC 5.3.2.6). Catalysed by 4-oxalocrotonate tautomerase: BAU07_08580, BAU07_11195, BAU07_17800.
* 2-Hydroxy-5-methyl-cis,cis-muconate <=> 2-Oxo-5-methyl-cis-muconate (R05389, EC 5.3.2.6). Catalysed by 4-oxalocrotonate tautomerase: BAU07_08580, BAU07_11195, BAU07_17800.
* trans-Cinnamate => cis-3-(3-Carboxyethenyl)-3,5-cyclohexadiene-1,2-diol. trans-Cinnamate + Oxygen + NADH + H+ <=> cis-3-(3-Carboxyethenyl)-3,5-cyclohexadiene-1,2-diol + NAD+ (R06783, EC 1.14.12.19). Catalysed by 3-phenylpropionate/trans-cinnamate dioxygenase ferredoxin reductase component: BAU07_14165, BAU07_22110; 3-phenylpropionate/trans-cinnamate dioxygenase ferredoxin component: BAU07_14160.
* trans-2,3-Dihydroxycinnamate => 2-Hydroxy-6-ketononatrienedioate. trans-2,3-Dihydroxycinnamate + Oxygen <=> 2-Hydroxy-6-ketononatrienedioate (R06788, EC 1.13.11.16). Catalysed by 2,3-dihydroxyphenylpropionate 1,2-dioxygenase: BAU07_16280.
* 2-Hydroxy-6-ketononatrienedioate => 2-Hydroxy-2,4-pentadienoate. 2-Hydroxy-6-ketononatrienedioate + H2O <=> 2-Hydroxy-2,4-pentadienoate + Fumarate (R06789, EC 3.7.1.14). Catalysed by 2-hydroxy-6-oxonona-2,4-dienedioate hydrolase: BAU07_03835.
* 2-Hydroxycyclohexane-1-carbonyl-CoA => 2-Oxocyclohexane-1-carbonyl-CoA. 2-Hydroxycyclohexane-1-carbonyl-CoA + NAD+ <=> 2-Oxocyclohexane-1-carbonyl-CoA + NADH + H+ (R05582, EC 1.1.1.-). Catalysed by 2-hydroxycyclohexanecarboxyl-CoA dehydrogenase: BAU07_12760, BAU07_15825.
* Succinate + 2-Hydroxy-2,4-pentadienoate => 2-Hydroxy-6-oxonona-2,4-diene-1,9-dioate. 2-Hydroxy-2,4-pentadienoate + Succinate <=> 2-Hydroxy-6-oxonona-2,4-diene-1,9-dioate + H2O (R02603, EC 3.7.1.14). Catalysed by 2-hydroxy-6-oxonona-2,4-dienedioate hydrolase: BAU07_03835.
* 4-Methylcatechol => 3-Methyl-cis,cis-hexadienedioate. 4-Methylcatechol + Oxygen <=> 3-Methyl-cis,cis-hexadienedioate (R05299, EC 1.13.11.1). Catalysed by catechol 1,2-dioxygenase: BAU07_04270.
* 3,4-Dihydroxybenzoate => 3-Carboxy-cis,cis-muconate. 3,4-Dihydroxybenzoate + Oxygen <=> 3-Carboxy-cis,cis-muconate (R01631, EC 1.13.11.3). Catalysed by protocatechuate 3,4-dioxygenase, alpha subunit: BAU07_15805; protocatechuate 3,4-dioxygenase, beta subunit: BAU07_15800.
* 3-Carboxy-cis,cis-muconate => 2-Carboxy-2,5-dihydro-5-oxofuran-2-acetate. 2-Carboxy-2,5-dihydro-5-oxofuran-2-acetate <=> 3-Carboxy-cis,cis-muconate (R03307, EC 5.5.1.2). Catalysed by 3-carboxy-cis,cis-muconate cycloisomerase: BAU07_11800, BAU07_15810.
* 2-Carboxy-2,5-dihydro-5-oxofuran-2-acetate => 2-Oxo-2,3-dihydrofuran-5-acetate. 2-Carboxy-2,5-dihydro-5-oxofuran-2-acetate <=> 2-Oxo-2,3-dihydrofuran-5-acetate + CO2 (R03470, EC 4.1.1.44). Catalysed by 4-carboxymuconolactone decarboxylase: BAU07_07860, BAU07_09680, BAU07_13125, BAU07_19580, BAU07_25230; 3-oxoadipate enol-lactonase / 4-carboxymuconolactone decarboxylase: BAU07_15815.
* Phenol => 4-Hydroxybenzoate. 4-Hydroxybenzoate <=> Phenol + CO2 (R01238, EC 4.1.1.61). Catalysed by flavin prenyltransferase: BAU07_23920.
* epsilon-Caprolactone => 6-Hydroxyhexanoic acid. epsilon-Caprolactone + H2O <=> 6-Hydroxyhexanoic acid (R03751, EC 3.1.1.17). Catalysed by gluconolactonase: BAU07_00205, BAU07_08700, BAU07_10785, BAU07_13530, BAU07_19600, BAU07_20700, BAU07_22260.
* 2-Chloromaleylacetate => 2-Maleylacetate. 2-Chloromaleylacetate + NADH <=> 2-Maleylacetate + NAD+ + Cl- (R05355, EC 1.3.1.32). Catalysed by maleylacetate reductase: BAU07_13495.
* 3-(2,3-Dihydroxyphenyl)propanoate => 2-Hydroxy-6-oxonona-2,4-diene-1,9-dioate. 3-(2,3-Dihydroxyphenyl)propanoate + Oxygen <=> 2-Hydroxy-6-oxonona-2,4-diene-1,9-dioate (R04376, EC 1.13.11.16). Catalysed by 2,3-dihydroxyphenylpropionate 1,2-dioxygenase: BAU07_16280.
* Phenylpropanoate => cis-3-(Carboxy-ethyl)-3,5-cyclo-hexadiene-1,2-diol. Phenylpropanoate + Oxygen + NADH + H+ <=> cis-3-(Carboxy-ethyl)-3,5-cyclo-hexadiene-1,2-diol + NAD+ (R06782, EC 1.14.12.19). Catalysed by 3-phenylpropionate/trans-cinnamate dioxygenase ferredoxin reductase component: BAU07_14165, BAU07_22110; 3-phenylpropionate/trans-cinnamate dioxygenase ferredoxin component: BAU07_14160.
* 1-Hydroxymethylnaphthalene => 1-Naphthaldehyde. 1-Hydroxymethylnaphthalene + NAD+ <=> 1-Naphthaldehyde + NADH + H+ (R06917, EC 1.1.1.1). Catalysed by S-(hydroxymethyl)glutathione dehydrogenase / alcohol dehydrogenase: BAU07_00780.
* (2-Naphthyl)methanol => 2-Naphthaldehyde. (2-Naphthyl)methanol + NAD+ <=> 2-Naphthaldehyde + NADH + H+ (R06927, EC 1.1.1.1). Catalysed by S-(hydroxymethyl)glutathione dehydrogenase / alcohol dehydrogenase: BAU07_00780.
* 2-Bromomaleylacetate => 2-Maleylacetate. 2-Bromomaleylacetate + NADH + H+ <=> 2-Maleylacetate + NAD+ + Bromide (R07781, EC 1.3.1.32). Catalysed by maleylacetate reductase: BAU07_13495.

[Modules complete in this genome]
* Phthalate degradation, phthalate => protocatechuate (M00623)
